Path2Models BMID000000142795: One carbon pool by folate
Organism: Candidatus Kinetoplastibacterium crithidii TCC036E
18 reactions and 7 genes.
The model assigns no subsystems; reactions are grouped by the KEGG pathway of their KEGG reaction, so a group may be only a fragment of its pathway. Arrows are two-way because the pipeline did not curate directions.

1. 5,10-Methylenetetrahydrofolate:dUMP C-methyltransferase, EC 2.1.1.45
   (6R)-5,10-methylenetetrahydrofolate + dUMP ⇌ dTMP + dihydrofolate(2-)  (intracellular)
   Genes: CDEE_0316
   KEGG R02101

2. 5,6,7,8-tetrahydrofolate:NAD+ oxidoreductase, EC 1.5.1.3
   H(+) + NADH(2-) + dihydrofolate(2-) ⇌ (6S)-5,6,7,8-tetrahydrofolate + NAD(+)  (intracellular)
   Genes: CDEE_0315
   KEGG R00936

3. dihydrofolate:NAD+ oxidoreductase, EC 1.5.1.3
   H(+) + NADH(2-) + folate ⇌ dihydrofolate(2-) + NAD(+)  (intracellular)
   Genes: CDEE_0315
   KEGG R02235

4. 5,6,7,8-tetrahydrofolate:NADP+ oxidoreductase, EC 1.5.1.3
   H(+) + dihydrofolate(2-) + NADPH ⇌ NADP(+) + (6S)-5,6,7,8-tetrahydrofolate  (intracellular)
   Genes: CDEE_0315
   KEGG R00939

5. dihydrofolate:NADP+ oxidoreductase, EC 1.5.1.3
   H(+) + NADPH + folate ⇌ dihydrofolate(2-) + NADP(+)  (intracellular)
   Genes: CDEE_0315
   KEGG R02236

6. 5,10-methylenetetrahydrofolate:NADP+ oxidoreductase, EC 1.5.1.5
   (6R)-5,10-methylenetetrahydrofolate + NADP(+) ⇌ (6R)-5,10-methenyltetrahydrofolate + NADPH  (intracellular)
   Genes: CDEE_0552
   KEGG R01220

7. R04326, EC 2.1.2.2
   H2O + N(1)-(5-phospho-D-ribosyl)glycinamide(1-) + (6R)-5,10-methenyltetrahydrofolate ⇌ 2 H(+) + N(2)-formyl-N(1)-(5-phospho-D-ribosyl)glycinamide(2-) + (6S)-5,6,7,8-tetrahydrofolate  (intracellular)
   Genes: CDEE_0480
   KEGG R04326

8. 10-Formyltetrahydrofolate:5'-phosphoribosylglycinamide formyltransferase, EC 2.1.2.2
   H(+) + N(2)-formyl-N(1)-(5-phospho-D-ribosyl)glycinamide(2-) + (6S)-5,6,7,8-tetrahydrofolate ⇌ 10-formyltetrahydrofolate(2-) + N(1)-(5-phospho-D-ribosyl)glycinamide(1-)  (intracellular)
   Genes: CDEE_0480 or CDEE_0851
   KEGG R04325

9. 10-Formyltetrahydrofolate:5'-phosphoribosyl-5-amino-4-imidazolecarboxamide formyltransferase, EC 2.1.2.3
   10-formyltetrahydrofolate(2-) + 5-amino-1-(5-phospho-D-ribosyl)imidazole-4-carboxamide(2-) ⇌ 5-formamido-1-(5-phospho-D-ribosyl)imidazole-4-carboxamide(2-) + (6S)-5,6,7,8-tetrahydrofolate  (intracellular)
   Genes: CDEE_0851 or CDEE_0480
   KEGG R04560

10. 5,10-Methylenetetrahydrofolate:glycine hydroxymethyltransferase, EC 2.1.2.1
   (6R)-5,10-methylenetetrahydrofolate + H2O + glycine ⇌ L-serine + (6S)-5,6,7,8-tetrahydrofolate  (intracellular)
   Genes: CDEE_0031
   KEGG R00945

11. 10-Formyltetrahydrofolate:L-methionyl-tRNA N-formyltransferase, EC 2.1.2.9
   (6S)-5,6,7,8-tetrahydrofolate + N-formylmethionyl-tRNA(fMet) ⇌ 10-formyltetrahydrofolate(2-) + Met-tRNA(Met)  (intracellular)
   Genes: CDEE_0077
   KEGG R03940

12. 5,10-Methenyltetrahydrofolate 5-hydrolase (decyclizing), EC 3.5.4.9, 6.3.4.3
   H2O + (6R)-5,10-methenyltetrahydrofolate ⇌ H(+) + 10-formyltetrahydrofolate(2-)  (intracellular)
   Genes: CDEE_0552
   KEGG R01655

13. Formate:tetrahydrofolate ligase (ADP-forming), EC 3.5.4.9, 6.3.4.3
   ATP + formate + (6S)-5,6,7,8-tetrahydrofolate ⇌ 10-formyltetrahydrofolate(2-) + ADP + phosphate  (intracellular)
   Genes: CDEE_0480 or CDEE_0851
   KEGG R00943

14. 5,6,7,8-tetrahydrofolate:NAD+ oxidoreductase, EC 1.5.1.3
   2 H(+) + 2 NADH(2-) + folate ⇌ (6S)-5,6,7,8-tetrahydrofolate + 2 NAD(+)  (intracellular)
   Genes: CDEE_0315
   KEGG R00937

15. 5,10-methylenetetrahydrofolate:NAD+ oxidoreductase, EC 1.5.1.15, 1.5.1.5
   (6R)-5,10-methylenetetrahydrofolate + NAD(+) ⇌ NADH(2-) + (6R)-5,10-methenyltetrahydrofolate  (intracellular)
   Genes: CDEE_0552
   KEGG R01218

16. 5,6,7,8-tetrahydrofolate:NADP+ oxidoreductase, EC 1.5.1.3
   2 H(+) + 2 NADPH + folate ⇌ 2 NADP(+) + (6S)-5,6,7,8-tetrahydrofolate  (intracellular)
   Genes: CDEE_0315
   KEGG R00940

17. 5,10-Methylenetetrahydrofolate:D-alanine 2-hydroxymethyltransferase, EC 2.1.2.7
   D-alanine zwitterion + (6R)-5,10-methylenetetrahydrofolate + H2O ⇌ 2-methylserine zwitterion + (6S)-5,6,7,8-tetrahydrofolate  (intracellular)
   Genes: CDEE_0031
   KEGG R01225

18. S-aminomethyldihydrolipoylprotein:(6S)-tetrahydrofolate aminomethyltransferase (ammonia-forming), EC 2.1.2.10
   NH4(+) + dihydrolipoylprotein + (6R)-5,10-methylenetetrahydrofolate ⇌ (6S)-5,6,7,8-tetrahydrofolate + S(8)-aminomethyldihydrolipoylprotein  (intracellular)
   Genes: CDEE_0031
   KEGG R04125